One subsystem of Model Exported from COBRA Toolbox (emilpaulitz/PCM), a genome-scale metabolic model of an organism or community that the file does not name: 8 reactions and 4 genes.

1. D-Fructose 6-phosphate:D-glyceraldehyde-3-phosphate glycolaldehyde transferase, EC 2.2.1.1
   D-Fructose 6-phosphate + Glyceraldehyde 3-phosphate + 0.173234 prot_G00425 => 2 H+, proton + Xylulose 5-phosphate + Erythrose 4-phosphate  (chloroplast)
   Genes: ATAre_1_2G43450

2. D-Fructose 6-phosphate:D-glyceraldehyde-3-phosphate glycolaldehyde transferase (reversible), EC 2.2.1.1
   2 H+, proton + Xylulose 5-phosphate + Erythrose 4-phosphate + 0.173234 prot_G00425 => D-Fructose 6-phosphate + Glyceraldehyde 3-phosphate  (chloroplast)
   Genes: ATAre_1_2G43450

3. D-Fructose 6-phosphate:D-glyceraldehyde-3-phosphate glycolaldehyde transferase, EC 2.2.1.1
   D-Fructose 6-phosphate + Glyceraldehyde 3-phosphate + 0.173354 prot_G00830 => 2 H+, proton + Xylulose 5-phosphate + Erythrose 4-phosphate  (chloroplast)
   Genes: ATAre_1_3G55450

4. D-Fructose 6-phosphate:D-glyceraldehyde-3-phosphate glycolaldehyde transferase (reversible), EC 2.2.1.1
   2 H+, proton + Xylulose 5-phosphate + Erythrose 4-phosphate + 0.173354 prot_G00830 => D-Fructose 6-phosphate + Glyceraldehyde 3-phosphate  (chloroplast)
   Genes: ATAre_1_3G55450

5. sedoheptulose-7-phosphate:D-glyceraldehyde-3-phosphate glyceronetransferase (reversible), EC 2.2.1.2
   D-Fructose 6-phosphate + Erythrose 4-phosphate + 0.495503 prot_G01434 => 2 H+, proton + Glyceraldehyde 3-phosphate + Sedoheptulose 7-phosphate  (chloroplast)
   Genes: ATAre_1_5G21160

6. sedoheptulose-7-phosphate:D-glyceraldehyde-3-phosphate glyceronetransferase, EC 2.2.1.2
   2 H+, proton + Glyceraldehyde 3-phosphate + Sedoheptulose 7-phosphate + 0.849979 prot_G01434 => D-Fructose 6-phosphate + Erythrose 4-phosphate  (chloroplast)
   Genes: ATAre_1_5G21160

7. D-Ribulose-5-phosphate 3-epimerase (reversible), EC 5.1.3.1
   Xylulose 5-phosphate + 0.000975235 prot_G01492 => Ribulose 5-phosphate  (chloroplast)
   Genes: ATAre_1_5G59150

8. D-Ribulose-5-phosphate 3-epimerase, EC 5.1.3.1
   Ribulose 5-phosphate + 0.000975235 prot_G01492 => Xylulose 5-phosphate  (chloroplast)
   Genes: ATAre_1_5G59150

Subsystem: MetaCyc:pentose phosphate pathway (non-oxidative branch) I